# ABC transporters - Wolbachia endosymbiont of Cimex lectularius
KEGG pathway wcl02010
Organism: Wolbachia endosymbiont of Cimex lectularius (Prokaryotes > Bacteria > Alphaproteobacteria > Wolbachia)
Projected from a reference pathway through KEGG orthologs, so not all of it need apply to this organism.
Class: Environmental Information Processing > Membrane transport

[Interactions and regulation (reference wiring, genes placed by orthology)]
- Orthophosphate is linked to the complex of pstB + pstA + pstC + pstS (relation type not given).
- Fe3+ is linked to the complex of afuC + afuB + afuA (relation type not given).
- Lipoprotein is linked to the complex of lolD + lolC (relation type not given).
- Heme is linked to the complex of ccmA + ccmB + ccmC (relation type not given).
- Phospholipid is linked to the complex of mkl + yrbC + ttg2C (relation type not given).
- Zinc cation is linked to the complex of znuC + znuB + znuA (relation type not given).
- Biotin is linked to bioY (relation type not given).
- Biotin is linked to bioY (relation type not given).

[Genes]
- afuC (WCLE_005480): iron(III) transport system ATP-binding protein [K02010; EC 7.2.2.7]
- afuB (WCLE_008590): iron(III) transport system permease protein [K02011]
- afuA (WCLE_011600): iron(III) transport system substrate-binding protein [K02012]
- pstB (WCLE_00800): phosphate ABC transporter ATP-binding protein [K02036; EC 7.3.2.1]
- pstC (WCLE_006030): phosphate transport system permease protein [K02037]
- pstA (WCLE_006600): phosphate transport system permease protein [K02038]
- pstS (WCLE_002270): phosphate transport system substrate-binding protein [K02040]
- mkl (WCLE_001840): phospholipid/cholesterol/gamma-HCH transport system ATP-binding protein [K02065]
- ttg2C (WCLE_008930): phospholipid/cholesterol/gamma-HCH transport system substrate-binding protein [K02067]
- ccmA (WCLE_007290): heme exporter protein CcmA [K02193; EC 7.6.2.5]
- ccmB (WCLE_00680): heme exporter protein B [K02194]
- ccmC (WCLE_007950): heme exporter protein C [K02195]
- bioY (WCLE_005120): biotin transport system substrate-specific component [K03523]
- yrbC (WCLE_00300): phospholipid transport system substrate-binding protein [K07323]
- lolC (WCLE_010680): lipoprotein-releasing system permease protein [K09808]
- lolD (WCLE_007220): lipoprotein-releasing system ATP-binding protein [K09810; EC 7.6.2.-]
- znuA (WCLE_00970): zinc transport system substrate-binding protein [K09815]
- znuB (WCLE_001500): zinc transport system permease protein [K09816]
- znuC (WCLE_00980): ABC-type Zn2+ transport systems ATPase component [K09817; EC 7.2.2.20]
- msbA (WCLE_010750): ATP-binding cassette, subfamily C, type I secretion system permease/ATPase [K12536]
